One subsystem of 762983.3 (emmamglass/ProbioticsAndWomensHealth), a genome-scale metabolic model of Succinatimonas hippei YIT 12066: 3 reactions and 4 genes.
The model file names no subsystems; reactions are grouped by the subsystem or pathway that their identifiers have in BiGG, VMH, KEGG or MetaCyc, so a group may be only a fragment of its pathway.
The model names genes by KEGG entries, such as orb:IPMB12_06775. These are probably homologs, not this organism's own genes.

reaction | equation | compartment | EC | gene rule | PMID
4-isopropenyl-7-methyloxepan-2-one lactonohydrolase | (4S,7R)-4-Isopropenyl-7-methyl-2-oxo-oxepanone + H2O → (3S)-6-Hydroxy-3-isopropenyl-heptanoate + H+ | cytosol | 3.1.1.83 | orb:IPMB12_06775 or lmoi:VV02_16325 | -
Perillyl-alcohol:NAD+ oxidoreductase | Perillyl alcohol + NAD ⇌ Perillaldehyde + NADH + H+ | cytosol | 1.1.1.144 | ag:AAC25032 | -
Aldehyde:NAD+ oxidoreductase | H2O + NAD + Perillaldehyde ⇌ Perillic acid + NADH + 2 H+ | cytosol | 1.2.1.3 | cbol:CGC65_02880 | -

Subsystem: Limonene and pinene degradation